alpha-Linolenic acid metabolism in an organism or community that the file does not name
Subsystem of metabat1.59-curated (gzampieri/syntrophy), a genome-scale metabolic model of an organism or community that the file does not name. It holds 3 reactions and 1 gene.
The model file names no subsystems; reactions are grouped by the subsystem or pathway that their identifiers have in BiGG, VMH, KEGG or MetaCyc, so a group may be only a fragment of its pathway.

reaction | equation | compartment | EC | gene rule | PMID
rxn07681 | Acetyl-CoA + OPC6-CoA ⇌ CoA + 3-Oxo-OPC8-CoA | cytosol | 2.3.1.16 | metabat1_59__contig889_1359 | -
rxn07685 | Acetyl-CoA + OPC4-CoA ⇌ CoA + 3-Oxo-OPC6-CoA | cytosol | 2.3.1.16 | metabat1_59__contig889_1359 | -
rxn07689 | Acetyl-CoA + (+)-7-Isojasmonic acid CoA ⇌ CoA + 3-Oxo-OPC4-CoA | cytosol | 2.3.1.16 | metabat1_59__contig889_1359 | -